A KEGG organism pathway
Organism: Janthinobacterium sp. B9-8 (Prokaryotes > Bacteria > Betaproteobacteria > Janthinobacterium)
The steps and any description are KEGG's general ones. This genome's genes are matched to them by orthology.

## Reaction sequence 1
(1) D-Fructose 6-phosphate => D-Glucosamine 6-phosphate. L-Glutamine + D-Fructose 6-phosphate <=> L-Glutamate + D-Glucosamine 6-phosphate (R00768, EC 2.6.1.16). Catalysed by glutamine---fructose-6-phosphate transaminase (isomerizing): VN23_00930, VN23_02700.
(2) D-Glucosamine 6-phosphate => alpha-D-Glucosamine 1-phosphate. alpha-D-Glucosamine 1-phosphate <=> D-Glucosamine 6-phosphate (R02060, EC 5.4.2.10). Catalysed by phosphoglucosamine mutase: glmM (VN23_13115).
(3) alpha-D-Glucosamine 1-phosphate => N-Acetyl-alpha-D-glucosamine 1-phosphate. Acetyl-CoA + alpha-D-Glucosamine 1-phosphate <=> CoA + N-Acetyl-alpha-D-glucosamine 1-phosphate (R05332, EC 2.3.1.157). Catalysed by bifunctional UDP-N-acetylglucosamine pyrophosphorylase / glucosamine-1-phosphate N-acetyltransferase: glmU (VN23_18015).
(4) N-Acetyl-alpha-D-glucosamine 1-phosphate => UDP-N-acetyl-alpha-D-glucosamine. UTP + N-Acetyl-alpha-D-glucosamine 1-phosphate <=> Diphosphate + UDP-N-acetyl-alpha-D-glucosamine (R00416, EC 2.7.7.23). Catalysed by bifunctional UDP-N-acetylglucosamine pyrophosphorylase / glucosamine-1-phosphate N-acetyltransferase: glmU.
(5) UDP-N-acetyl-alpha-D-glucosamine => UDP-N-acetyl-3-(1-carboxyvinyl)-D-glucosamine. Phosphoenolpyruvate + UDP-N-acetyl-alpha-D-glucosamine <=> UDP-N-acetyl-3-(1-carboxyvinyl)-D-glucosamine + Orthophosphate (R00660, EC 2.5.1.7). Catalysed by UDP-N-acetylglucosamine 1-carboxyvinyltransferase: VN23_18430.
(6) UDP-N-acetyl-3-(1-carboxyvinyl)-D-glucosamine => UDP-N-acetylmuramate. UDP-N-acetylmuramate + NAD+ <=> UDP-N-acetyl-3-(1-carboxyvinyl)-D-glucosamine + NADH + H+ (R03191, EC 1.3.1.98). Catalysed by UDP-N-acetylmuramate dehydrogenase: VN23_13745. Alternatively: UDP-N-acetylmuramate + NADP+ <=> UDP-N-acetyl-3-(1-carboxyvinyl)-D-glucosamine + NADPH + H+ (R03192, EC 1.3.1.98). Catalysed by UDP-N-acetylmuramate dehydrogenase: VN23_13745.

## Reaction sequence 2
(1) Sedoheptulose 7-phosphate <=> D-glycero-beta-D-manno-Heptose 7-phosphate (R05645, EC 5.3.1.28). Catalysed by D-sedoheptulose 7-phosphate isomerase: VN23_15150.
(2) D-glycero-beta-D-manno-Heptose 7-phosphate => D-glycero-beta-D-manno-Heptose 1,7-bisphosphate. ATP + D-glycero-beta-D-manno-Heptose 7-phosphate <=> ADP + D-glycero-beta-D-manno-Heptose 1,7-bisphosphate (R05646, EC 2.7.1.167). Catalysed by D-glycero-beta-D-manno-heptose-7-phosphate kinase: VN23_06105.
(3) D-glycero-beta-D-manno-Heptose 1,7-bisphosphate => D-glycero-beta-D-manno-Heptose 1-phosphate. D-glycero-beta-D-manno-Heptose 1,7-bisphosphate + H2O <=> D-glycero-beta-D-manno-Heptose 1-phosphate + Orthophosphate (R05647, EC 3.1.3.82). Catalysed by D-glycero-D-manno-heptose 1,7-bisphosphate phosphatase: VN23_19190.
(4) D-glycero-beta-D-manno-Heptose 1-phosphate => ADP-D-glycero-beta-D-manno-heptose. ATP + D-glycero-beta-D-manno-Heptose 1-phosphate <=> Diphosphate + ADP-D-glycero-beta-D-manno-heptose (R05644, EC 2.7.7.70). Catalysed by D-glycero-beta-D-manno-heptose 1-phosphate adenylyltransferase: VN23_20570.
(5) ADP-D-glycero-beta-D-manno-heptose <=> ADP-L-glycero-beta-D-manno-heptose (R05176, EC 5.1.3.20). Catalysed by ADP-L-glycero-D-manno-heptose 6-epimerase: VN23_06035.

## Reaction sequence 3
(1) D-Ribulose 5-phosphate => D-Arabinose 5-phosphate. D-Arabinose 5-phosphate <=> D-Ribulose 5-phosphate (R01530, EC 5.3.1.13). Catalysed by arabinose-5-phosphate isomerase: VN23_18045, VN23_18690.
(2) D-Arabinose 5-phosphate => 3-Deoxy-D-manno-octulosonate 8-phosphate. 3-Deoxy-D-manno-octulosonate 8-phosphate + Orthophosphate <=> Phosphoenolpyruvate + D-Arabinose 5-phosphate + H2O (R03254, EC 2.5.1.55). Catalysed by 2-dehydro-3-deoxyphosphooctonate aldolase (KDO 8-P synthase): VN23_06650, VN23_18060.
(3) 3-Deoxy-D-manno-octulosonate 8-phosphate => 3-Deoxy-D-manno-octulosonate. 3-Deoxy-D-manno-octulosonate 8-phosphate + H2O <=> 3-Deoxy-D-manno-octulosonate + Orthophosphate (R03350, EC 3.1.3.45). Catalysed by 3-deoxy-D-manno-octulosonate 8-phosphate phosphatase (KDO 8-P phosphatase): VN23_18050, VN23_18695.
(4) 3-Deoxy-D-manno-octulosonate => CMP-3-deoxy-D-manno-octulosonate. CTP + 3-Deoxy-D-manno-octulosonate <=> Diphosphate + CMP-3-deoxy-D-manno-octulosonate (R03351, EC 2.7.7.38). Catalysed by 3-deoxy-manno-octulosonate cytidylyltransferase (CMP-KDO synthetase): VN23_10270.

## Reaction sequence 4
(1) D-Glucose 1-phosphate => dTDP-glucose. dTTP + D-Glucose 1-phosphate <=> Diphosphate + dTDP-glucose (R02328, EC 2.7.7.24). Catalysed by glucose-1-phosphate thymidylyltransferase: VN23_20220.
(2) dTDP-glucose => dTDP-4-oxo-6-deoxy-D-glucose. dTDP-glucose <=> dTDP-4-oxo-6-deoxy-D-glucose + H2O (R06513, EC 4.2.1.46). Catalysed by dTDP-glucose 4,6-dehydratase: VN23_20210, VN23_20245.
(3) dTDP-4-oxo-6-deoxy-D-glucose <=> dTDP-4-dehydro-beta-L-rhamnose (R06514, EC 5.1.3.13). Catalysed by dTDP-4-dehydrorhamnose 3,5-epimerase: VN23_20225.
(4) dTDP-4-dehydro-beta-L-rhamnose => dTDP-L-rhamnose. dTDP-L-rhamnose + NADP+ <=> dTDP-4-dehydro-beta-L-rhamnose + NADPH + H+ (R02777, EC 1.1.1.133). Catalysed by dTDP-4-dehydrorhamnose reductase: VN23_20215.

## Reaction sequence 5
(1) 1,6-Anhydro-N-acetyl-beta-muramate => N-Acetylmuramic acid 6-phosphate. ATP + 1,6-Anhydro-N-acetyl-beta-muramate + H2O <=> ADP + N-Acetylmuramic acid 6-phosphate (R12755, EC 2.7.1.170). Catalysed by anhydro-N-acetylmuramic acid kinase: VN23_04975.
(2) N-Acetylmuramic acid 6-phosphate => N-Acetylmuramate. N-Acetylmuramic acid 6-phosphate + H2O <=> N-Acetylmuramate + Orthophosphate (R11785, EC 3.1.3.105). Catalysed by N-acetyl-D-muramate 6-phosphate phosphatase: VN23_12120.
(3) N-Acetylmuramate => N-Acetylmuramic acid alpha-1-phosphate. N-Acetylmuramate + ATP <=> N-Acetylmuramic acid alpha-1-phosphate + ADP (R11024, EC 2.7.1.221). Catalysed by N-acetylmuramate 1-kinase: VN23_19735.
(4) N-Acetylmuramic acid alpha-1-phosphate => UDP-N-acetylmuramate. N-Acetylmuramic acid alpha-1-phosphate + UTP <=> UDP-N-acetylmuramate + Diphosphate (R11025, EC 2.7.7.99). Catalysed by N-acetyl-alpha-D-muramate 1-phosphate uridylyltransferase: VN23_19740.

## Reaction sequence 6
(1) alpha-D-Glucose => alpha-D-Glucose 6-phosphate. Polyphosphate + alpha-D-Glucose <=> Polyphosphate + alpha-D-Glucose 6-phosphate (R02189, EC 2.7.1.63). Catalysed by polyphosphate glucokinase: VN23_17935.
(2) alpha-D-Glucose 6-phosphate => D-Glucose 1-phosphate. D-Glucose 1-phosphate <=> alpha-D-Glucose 6-phosphate (R00959, EC 5.4.2.2). Catalysed by phosphoglucomutase: VN23_11310; phosphomannomutase / phosphoglucomutase: VN23_00900.
(3) D-Glucose 1-phosphate => UDP-glucose. UTP + D-Glucose 1-phosphate <=> Diphosphate + UDP-glucose (R00289, EC 2.7.7.9). Catalysed by UTP--glucose-1-phosphate uridylyltransferase: VN23_03220.

## Reaction sequence 7
(1) D-Fructose 6-phosphate <=> D-Mannose 6-phosphate. D-Mannose 6-phosphate <=> D-Fructose 6-phosphate (R00772, EC 5.3.1.8). Catalysed by mannose-1-phosphate guanylyltransferase / mannose-6-phosphate isomerase: VN23_20545.
(2) D-Mannose 6-phosphate <=> D-Mannose 1-phosphate (R01818, EC 5.4.2.8). Catalysed by phosphomannomutase: VN23_20555; phosphomannomutase / phosphoglucomutase: VN23_00900.
(3) D-Mannose 1-phosphate => GDP-mannose. GTP + D-Mannose 1-phosphate <=> Diphosphate + GDP-mannose (R00885, EC 2.7.7.13). Catalysed by mannose-1-phosphate guanylyltransferase / mannose-6-phosphate isomerase: VN23_20545.

## Reaction sequence 8
(1) GDP-mannose => GDP-4-dehydro-6-deoxy-D-mannose. GDP-mannose <=> GDP-4-dehydro-6-deoxy-D-mannose + H2O (R00888, EC 4.2.1.47). Catalysed by GDPmannose 4,6-dehydratase: VN23_20485.
(2) GDP-4-dehydro-6-deoxy-D-mannose => GDP-L-fucose. GDP-L-fucose + NADP+ <=> GDP-4-dehydro-6-deoxy-D-mannose + NADPH + H+ (R05692, EC 1.1.1.271). Catalysed by GDP-L-fucose synthase: VN23_20495.

## Reaction sequence 9 (genes listed for only part of it)
(1) D-Glucose 1-phosphate => CDP-glucose. CTP + D-Glucose 1-phosphate <=> Diphosphate + CDP-glucose (R00956, EC 2.7.7.33). Catalysed by glucose-1-phosphate cytidylyltransferase: VN23_20230.
(2) CDP-glucose => CDP-4-dehydro-6-deoxy-D-glucose. CDP-glucose <=> CDP-4-dehydro-6-deoxy-D-glucose + H2O (R02426, EC 4.2.1.45). Catalysed by CDP-glucose 4,6-dehydratase: VN23_20235.
(3) CDP-4-dehydro-6-deoxy-D-glucose => CDP-4-dehydro-3,6-dideoxy-D-glucose. CDP-4-dehydro-3,6-dideoxy-D-glucose + NAD+ + H2O <=> CDP-4-dehydro-6-deoxy-D-glucose + NADH + H+ (R03391, EC 1.17.1.1). Catalysed by CDP-4-dehydro-6-deoxyglucose reductase, E3: VN23_01920; CDP-4-dehydro-6-deoxyglucose reductase, E1: VN23_20240. Alternatively: CDP-4-dehydro-3,6-dideoxy-D-glucose + NADP+ + H2O <=> CDP-4-dehydro-6-deoxy-D-glucose + NADPH + H+ (R03392, EC 1.17.1.1). Catalysed by CDP-4-dehydro-6-deoxyglucose reductase, E3: VN23_01920; CDP-4-dehydro-6-deoxyglucose reductase, E1: VN23_20240.
(4) CDP-4-dehydro-3,6-dideoxy-D-glucose => CDP-3,6-dideoxy-D-glucose. Reaction R04265. No gene is listed for this step.
(5) CDP-3,6-dideoxy-D-glucose => CDP-3,6-dideoxy-D-mannose. Reaction R04266. No gene is listed for this step.

## Reaction sequence 10 (genes listed for only part of it)
(1) UDP-N-acetyl-alpha-D-glucosamine => UDP-2-acetamido-2,6-dideoxy-beta-L-arabino-hexos-4-ulose. UDP-N-acetyl-alpha-D-glucosamine <=> UDP-2-acetamido-2,6-dideoxy-beta-L-arabino-hexos-4-ulose + H2O (R09697, EC 4.2.1.115). Catalysed by UDP-N-acetylglucosamine 4,6-dehydratase: VN23_03225.
(2) UDP-2-acetamido-2,6-dideoxy-beta-L-arabino-hexos-4-ulose => UDP-4-amino-4,6-dideoxy-N-acetyl-beta-L-altrosamine. Reaction R09825. No gene is listed for this step.
(3) UDP-4-amino-4,6-dideoxy-N-acetyl-beta-L-altrosamine => UDP-2,4-bis(acetamido)-2,4,6-trideoxy-beta-L-altropyranose. Reaction R09842. No gene is listed for this step.
(4) UDP-2,4-bis(acetamido)-2,4,6-trideoxy-beta-L-altropyranose => 2,4-Bis(acetamido)-2,4,6-trideoxy-beta-L-altropyranose. UDP-2,4-bis(acetamido)-2,4,6-trideoxy-beta-L-altropyranose + H2O <=> 2,4-Bis(acetamido)-2,4,6-trideoxy-beta-L-altropyranose + UDP (R09834, EC 3.6.1.57). Catalysed by UDP-2,4-diacetamido-2,4,6-trideoxy-beta-L-altropyranose hydrolase: VN23_03240.
(5) 2,4-Bis(acetamido)-2,4,6-trideoxy-beta-L-altropyranose => Pseudaminic acid. Reaction R09841. No gene is listed for this step.
(6) Pseudaminic acid => CMP-pseudaminic acid. Pseudaminic acid + CTP <=> CMP-pseudaminic acid + Diphosphate (R09843, EC 2.7.7.81). Catalysed by pseudaminic acid cytidylyltransferase: VN23_03235.

## Reaction sequence 11 (genes listed for only part of it)
(1) Sedoheptulose 7-phosphate <=> D-glycero-alpha-D-manno-Heptose 7-phosphate (R09769, EC 5.3.1.28). Catalysed by D-sedoheptulose 7-phosphate isomerase: VN23_15150.
(2) D-glycero-alpha-D-manno-Heptose 7-phosphate => D-glycero-alpha-D-manno-Heptose 1,7-bisphosphate. Reaction R09770. No gene is listed for this step.
(3) D-glycero-alpha-D-manno-Heptose 1,7-bisphosphate => D-glycero-alpha-D-manno-Heptose 1-phosphate. D-glycero-alpha-D-manno-Heptose 1,7-bisphosphate + H2O <=> D-glycero-alpha-D-manno-Heptose 1-phosphate + Orthophosphate (R09771, EC 3.1.3.83). Catalysed by D-glycero-D-manno-heptose 1,7-bisphosphate phosphatase: VN23_19190.
(4) D-glycero-alpha-D-manno-Heptose 1-phosphate => GDP-D-glycero-alpha-D-manno-heptose. Reaction R09772. No gene is listed for this step.

## Reaction sequence 12 (genes listed for only part of it)
(1) UDP-glucose => UDP-glucuronate. UDP-glucose + H2O + 2 NAD+ <=> UDP-glucuronate + 2 NADH + 2 H+ (R00286, EC 1.1.1.22). Catalysed by UDPglucose 6-dehydrogenase: VN23_20540.
(2) UDP-glucuronate => UDP-D-xylose. UDP-glucuronate <=> UDP-D-xylose + CO2 (R01384, EC 4.1.1.35). Catalysed by UDP-glucuronate decarboxylase: VN23_09350.
(3) UDP-D-xylose <=> UDP-L-arabinose. Reaction R01473. No gene is listed for this step.

## Further reactions
  UDP-N-acetyl-alpha-D-glucosamine <=> UDP-N-acetyl-D-mannosamine (R00420, EC 5.1.3.14). Catalysed by UDP-N-acetylglucosamine 2-epimerase (non-hydrolysing): VN23_20270.
  UDP-glucose <=> UDP-alpha-D-galactose (R00291, EC 5.1.3.2). Catalysed by UDP-glucose 4-epimerase: VN23_20995.
  D-Glucose 1-phosphate => ADP-glucose. ATP + D-Glucose 1-phosphate <=> Diphosphate + ADP-glucose (R00948, EC 2.7.7.27). Catalysed by glucose-1-phosphate adenylyltransferase: glgC (VN23_10525).
  alpha-D-Glucose 6-phosphate <=> D-Fructose 6-phosphate (R13199, EC 5.3.1.9). Catalysed by glucose-6-phosphate isomerase: VN23_00835.
  N-Acetyl-D-glucosamine => N-Acetyl-alpha-D-glucosamine 1-phosphate. N-Acetyl-D-glucosamine + ATP <=> N-Acetyl-alpha-D-glucosamine 1-phosphate + ADP (R08968, EC 2.7.1.162, 2.7.1.-). Catalysed by N-acetylmuramate 1-kinase: VN23_19735.
  D-Fructose => D-Fructose 6-phosphate. ATP + D-Fructose <=> ADP + D-Fructose 6-phosphate (R00760, EC 2.7.1.4). Catalysed by fructokinase: VN23_02075.

This pathway is Biosynthesis of nucleotide sugars - Janthinobacterium sp. B9-8.
KEGG pathway jab01250
Class: Pathway map

## Modules complete in this genome
  CMP-KDO biosynthesis, ribulose-5P => CMP-KDO (M00063)
  ADP-LDmanHep biosynthesis, sedoheptulose-7P => ADP-LDmanHep (M00064)
  UDP-Glc biosynthesis, Glc => UDP-Glc (M00549)
  dTDP-L-Rha biosynthesis, Glc-1P => dTDP-L-Rha (M00793)
  UDP-GlcNAc biosynthesis, prokaryotes, Fru-6P => UDP-GlcNAc (M00909)
  UDP-MurNAc biosynthesis, Fru-6P => UDP-MurNAc (M00995)
  GDP-L-Fuc biosynthesis, GDP-Man => GDP-L-Fuc (M01016)
  UDP-MurNAc biosynthesis, anhMurNAc => UDP-MurNAc (M00996)
  GDP-Man biosynthesis, Fru-6P => GDP-Man (M01000)
